iMS837_modified (MSBIDynamics/SE7942_beta_hydroxyaspartate_GEM), a genome-scale metabolic model of Synechococcus elongatus PCC 7942 = FACHB-805: subsystems with one or two reactions
The model file names no subsystems; reactions are grouped by the subsystem or pathway that their identifiers have in BiGG, VMH, KEGG or MetaCyc, so a group may be only a fragment of its pathway.

Amino acid metabolism: Lysine biosynthesis
1. 4-hydroxy-tetrahydrodipicolinate synthase (H4THDPS)
   L-Aspartate 4-semialdehyde + Pyruvate → (2S,4S)-4-Hydroxy-2,3,4,5-tetrahydrodipicolinate + H2O + H+  (cytosol)
   Genes: Synpcc7942_1847
2. 4-hydroxy-tetrahydrodipicolinate reductase (H4THDPR)
   (2S,4S)-4-Hydroxy-2,3,4,5-tetrahydrodipicolinate + H+ + NADPH → H2O + NADP+ + 2,3,4,5-Tetrahydrodipicolinate  (cytosol)
   Genes: Synpcc7942_2136

Glutamate metabolism
1. Glutamine synthetase (GLNS), EC 6.3.1.2
   ATP + L-Glutamate + ammonium ion → ADP + L-Glutamine + H+ + Orthophosphate  (cytosol)
   Genes: Synpcc7942_0169 or Synpcc7942_2296 or Synpcc7942_2156

Polyamine metabolism
1. Agmatine deiminase (AGDI), EC 3.5.3.12
   Agmatine + H2O → N-Carbamoylputrescine + ammonium ion  (cytosol)
   Genes: Synpcc7942_2402
2. N-carbamoylputrescine amidase (CMPA), EC 3.5.1.53
   N-Carbamoylputrescine + H2O + 2 H+ → CO2 + ammonium ion + Putrescine  (cytosol)
   Genes: Synpcc7942_2145

Cofactor and Prosthetic Group Biosynthesis, Porphyrin and Chlorophyll Metabolism
1. Cobaltochelatase (COCHL), EC 6.6.1.2
   ATP + Cobalt ion + H2O + Hydrogenobyrinate a,c diamide → ADP + Cob(II)yrinate a,c diamide + 5 H+ + Orthophosphate  (cytosol)
   Genes: Synpcc7942_0097 and Synpcc7942_0827

Respiration
1. Polyphosphate kinase (PPK2r)
   ATP + Diphosphate ⇌ ADP + Triphosphate  (cytosol)
   Genes: Synpcc7942_1566
2. Polyphosphate kinase (PPKr)
   ATP + Orthophosphate ⇌ ADP + Diphosphate  (cytosol)
   Genes: Synpcc7942_1566

Phylloquinone biosynthesis
1. 1,4-dihydroxy-2-napthoyl phytyltransferase (DHNANT)
   1,4-Dihydroxy-2-naphthoate + NADP+ + Phytyl diphosphate → CO2 + 2-Phytyl-1,4-naphthoquinone + NADPH + Diphosphate + H+  (cytosol)
   Genes: Synpcc7942_1366 and Synpcc7942_2508

Methylglyoxal Metabolism
1. Hydroxyacylglutathione hydrolase (GLYOX), EC 3.1.2.6
   H2O + (R)-S-Lactoylglutathione → Glutathione + H+ + (R)-Lactate  (cytosol)
   Genes: Synpcc7942_0937 or Synpcc7942_1403

Glycerolipid metabolism
1. UDP-sulfoquinovose synthase (UDPSQS), EC 3.13.1.1
   H+ + Sulfite + UDP-glucose → H2O + UDP-6-sulfoquinovose  (cytosol)
   Genes: Synpcc7942_0578
2. glycerol-3-phosphate: acyl-ACP acyltransferase (18:1(9Z)) (G3PAT1819Z)
   sn-Glycerol 3-phosphate + Oleoyl-[acyl-carrier protein] + 633 H+ → 1-9-Octadecenoyl-sn-glycerol-3-phosphate + Acyl-carrier protein  (cytosol)
   Genes: Synpcc7942_2057 and Synpcc7942_1454

Glyoxylate Metabolism
1. Glycerate kinase (GLYCK), EC 2.7.1.31
   ATP + D-Glycerate → 3-Phospho-D-glycerate + ADP + H+  (cytosol)
   Genes: Synpcc7942_0996

Cofactor biosynthesis: Riboflavin biosynthesis
1. 5,6-dimethylbenzimidazole synthase (DMBZIDS2)
   Reduced FMN + H+ + NADH + Oxygen → Dialurate + Dimethylbenzimidazole + D-Erythrose 4-phosphate + H2O + NAD+  (cytosol)
   Genes: Synpcc7942_2008 or Synpcc7942_1659
2. ATP:FMN adenylyltransferase (AFAT), EC 2.7.7.2
   ATP + FMN + H+ → FAD + Diphosphate  (cytosol)
   Genes: Synpcc7942_0492

Glycolysis/Gluconeogensis/Butanoate metabolism
1. Acetolactate synthase (step 1) (ACLSa), EC 1.2.4.1, 2.2.1.6, 4.1.1.1
   H+ + Pyruvate + Thiamin diphosphate → 2-(alpha-Hydroxyethyl)thiamine diphosphate + CO2  (cytosol)
   Genes: Synpcc7942_0139 and Synpcc7942_2434

Biomass and maintenance functions
1. Modeling: ATP Maintenance (ATPM), EC 3.6.1.15, 3.6.1.3, 3.6.1.5, 3.6.1.8, 3.6.3.1, 3.6.3.10, 3.6.3.11, 3.6.3.12, 3.6.3.14, 3.6.3.15, 3.6.3.16, 3.6.3.17, 3.6.3.18, 3.6.3.19, 3.6.3.2, 3.6.3.20, 3.6.3.21, 3.6.3.22, 3.6.3.23, 3.6.3.24, 3.6.3.25, 3.6.3.26, 3.6.3.27, 3.6.3.28, 3.6.3.29, 3.6.3.3, 3.6.3.30, 3.6.3.31, 3.6.3.32, 3.6.3.33, 3.6.3.34, 3.6.3.35, 3.6.3.36, 3.6.3.37, 3.6.3.38, 3.6.3.39, 3.6.3.4, 3.6.3.40, 3.6.3.41, 3.6.3.42, 3.6.3.43, 3.6.3.44, 3.6.3.46, 3.6.3.47, 3.6.3.48, 3.6.3.49, 3.6.3.5, 3.6.3.50, 3.6.3.51, 3.6.3.52, 3.6.3.53, 3.6.3.54, 3.6.3.6, 3.6.3.7, 3.6.3.8, 3.6.3.9, 3.6.4.1, 3.6.4.10, 3.6.4.11, 3.6.4.12, 3.6.4.13, 3.6.4.2, 3.6.4.3, 3.6.4.4, 3.6.4.5, 3.6.4.6, 3.6.4.7, 3.6.4.8, 3.6.4.9
   ATP + H2O → ADP + H+ + Orthophosphate  (cytosol)
2. Modeling: Non-growth associated maintenance (NGAM)
   Oxygen [cytosol] + 2 Plastoquinol-9 [thylakoid] → 2 H2O [cytosol] + 2 Plastoquinone-9 [thylakoid]

Amino acid metabolism: Alanine, Aspartate and Glutamate metabolism
1. Glutamate synthase (ferredoxin) (GLUSfx)
   2-Oxoglutarate + 2 Reduced ferredoxin + L-Glutamine + 4 H+ → 2 Oxidized ferredoxin + 2 L-Glutamate  (cytosol)
   Genes: Synpcc7942_0890
2. L-aspartate oxidase (oxaloacetate forming) (ASPOb)
   H2O + Iminoaspartate → ammonium ion + Oxaloacetate  (cytosol)
   Genes: Synpcc7942_1881

NAD Metabolism
1. Nicotinate-mononucleotide adenylyltransferase (NADS2), EC 6.3.5.1
   ATP + Deamino-NAD+ + L-Glutamine + H2O → AMP + L-Glutamate + H+ + NAD+ + Diphosphate  (cytosol)
   Genes: Synpcc7942_0105
2. NMN synthetase (NMNS), EC 2.4.2.12
   H+ + Nicotinamide + 5-Phospho-alpha-D-ribose 1-diphosphate ⇌ Nicotinamide D-ribonucleotide + Diphosphate  (cytosol)
   Genes: Synpcc7942_0206

Photosynthesis
1. Mehler reaction (MEHLER), EC 1.6.3.2
   2 H+ + 2 NADPH + Oxygen → 2 H2O + 2 NADP+  (cytosol)
   Genes: Synpcc7942_1809 and Synpcc7942_1810
2. Ferredoxin:NADPH oxidoreductase (FNOR), EC 1.18.1.2
   2 Reduced ferredoxin + 3 H+ + NADP+ ⇌ 2 Oxidized ferredoxin + NADPH  (cytosol)
   Genes: (Synpcc7942_0338 or Synpcc7942_0698 or Synpcc7942_0898 or Synpcc7942_1749) and Synpcc7942_2581 and Synpcc7942_1499 and Synpcc7942_0814 and Synpcc7942_1541 and Synpcc7942_0978

Amino acid metabolism: Cysteine and Methionine metabolism
1. S-Adenosyl-L-methionine:DNA (cytosine-5-)-methyltransferase (DNAMTn2r), EC 2.1.1.37
   S-Adenosyl-L-methionine + DNA → S-Adenosyl-L-homocysteine + DNA 5-methylcytosine + 6 H+  (cytosol)
   Genes: Synpcc7942_2460

Inositol phosphate metabolism
1. 1D-myo-inositol 3-phosphate phosphohydrolase (MI3PP), EC 3.1.3.25
   H2O + 1D-myo-Inositol 3-phosphate → myo-Inositol + Orthophosphate  (cytosol)
   Genes: Synpcc7942_2582 or Synpcc7942_1763

Anaplerotic Reactions
1. Malic enzyme (NADP) (ME2), EC 1.1.1.40
   CO2 + NADPH + Pyruvate → (S)-Malate + NADP+  (cytosol)
   Genes: Synpcc7942_1297
2. Inorganic diphosphatase (PPA), EC 3.6.1.1
   H2O + Diphosphate → H+ + 2 Orthophosphate  (cytosol)
   Genes: Synpcc7942_1383

Nucleotides
1. Sulfate adenylyltransferase (SADT), EC 2.7.7.4
   ATP + H+ + Sulfate → Adenylyl sulfate + Diphosphate  (cytosol)
   Genes: Synpcc7942_0295
2. 3'-phospho-5'-adenylyl sulfate 3'-phosphohydrolase (BPNT2), EC 3.1.3.7
   H2O + 3'-Phosphoadenylyl sulfate → Adenylyl sulfate + Orthophosphate  (cytosol)
   Genes: Synpcc7942_0173 or Synpcc7942_0965

CoA Biosynthesis
1. Phosphopantothenate-cysteine ligase (PPNCL3), EC 6.3.2.5
   D-4'-Phosphopantothenate + ATP + L-Cysteine → (R)-4'-Phosphopantothenoyl-L-cysteine + AMP + H+ + Diphosphate  (cytosol)
   Genes: Synpcc7942_0292

Ubiquinone and other terpenoid-quinone biosynthesis
1. S-adenosylmethionine: 2-demethylphylloquinone methyltransferase (AMPQT), EC 2.1.1.163
   S-Adenosyl-L-methionine + 2-Phytyl-1,4-naphthoquinone → S-Adenosyl-L-homocysteine + H+ + Phylloquinone  (cytosol)
   Genes: Synpcc7942_1099

Energy Metabolism
1. Bidirectional [NiFe] Hydrogenase (NAD_H2), EC 1.12.1.2, 1.12.1.5
   H+ + NADH ⇌ Hydrogen + NAD+  (cytosol)
   Genes: Synpcc7942_2552 and Synpcc7942_2553 and Synpcc7942_2554 and Synpcc7942_2555 and Synpcc7942_2556 and Synpcc7942_2557 and Synpcc7942_0278 and Synpcc7942_0279 and Synpcc7942_1373

Riboflavin metabolism
1. GTP cyclohydrolase II (GTPCII)
   GTP + 3 H2O → 2,5-Diamino-6-(5'-phosphoribosylamino)-4-pyrimidineone + Formate + 2 H+ + Diphosphate  (cytosol)
   Genes: Synpcc7942_1432
2. Diaminohydroxyphosphoribosylaminopyrimidine deaminase (DHPPDA)
   2,5-Diamino-6-(5'-phosphoribosylamino)-4-pyrimidineone + H2O + H+ → 5-Amino-6-(5'-phosphoribosylamino)uracil + ammonium ion  (cytosol)
   Genes: Synpcc7942_0203

Pyrimidine metabolism
1. CTP aminohydrolase (DCTPD2), EC 3.5.4.13
   CTP + H2O + H+ → ammonium ion + UTP  (cytosol)
   Genes: Synpcc7942_1900
2. Thymidylate synthase (FAD dependent) (TMDS3), EC 2.1.1.148
   dUMP + H+ + 5,10-Methylenetetrahydrofolate + NADPH → dTMP + NADP+ + Tetrahydrofolate  (cytosol)
   Genes: Synpcc7942_1044

Lysine biosynthesis
1. LL-diaminopimelate aminotransferase (DAPNH4T), EC 2.6.1.83
   L-Glutamate + H2O + H+ + 2,3,4,5-Tetrahydrodipicolinate → LL-2,6-Diaminoheptanedioate + 2-Oxoglutarate  (cytosol)
   Genes: Synpcc7942_0853

ROS Detoxification
1. Superoxide dismutase (SPODM), EC 1.15.1.1
   2 H+ + 2 O2- → H2O2 + Oxygen  (cytosol)
   Genes: Synpcc7942_0801
2. Catalase (CAT), EC 1.11.1.21, 1.11.1.6
   2 H2O2 → 2 H2O + Oxygen  (cytosol)
   Genes: Synpcc7942_1656 or Synpcc7942_B2620

superpathway of branched chain amino acid biosynthesis
1. Acetohydroxy acid isomeroreductase (KARA1i), EC 1.1.1.383, 1.1.1.86
   2-Acetolactate + H+ + NADPH → 2,3-Dihydroxy-3-methylbutanoate + NADP+  (cytosol)
   Genes: Synpcc7942_1552

Urea cycle/amino group metabolism
1. Spermine synthase (SPRMS), EC 2.5.1.16, 2.5.1.22
   S-Adenosylmethioninamine + Spermidine → 5'-Methylthioadenosine + H+ + Spermine  (cytosol)
   Genes: Synpcc7942_0628

Folate biosynthesis
1. Dihydroneopterin aldolase (DHNPA_1)
   2-Amino-4-hydroxy-6-(D-erythro-1,2,3-trihydroxypropyl)-7,8- → 2-Amino-4-hydroxy-6-hydroxymethyl-7,8-dihydropteridine + Glycolaldehyde  (cytosol)
   Genes: Synpcc7942_0040

Vitamin B12 metabolism
1. Threonine-phosphate decarboxylase (THRPD), EC 4.1.1.81
   H+ + L-Threonine O-3-phosphate → D-1-Aminopropan-2-ol O-phosphate + CO2  (cytosol)
   Genes: Synpcc7942_1109

Cholesterol metabolism
1. Farnesyltranstransferase (FRTT), EC 2.5.1.29
   trans,trans-Farnesyl diphosphate + Isopentenyl diphosphate + H+ → Geranylgeranyl diphosphate + Diphosphate  (cytosol)
   Genes: Synpcc7942_0776

Pyruvate metabolism/TCA Reactions
1. Phosphoenolpyruvate carboxylase (PEPC)
   HCO3- + Phosphoenolpyruvate → Oxaloacetate + Orthophosphate  (cytosol)
   Genes: Synpcc7942_2252

Terpenoid backbone biosynthesis
1. 1-hydroxy-2-methyl-2-(E)-butenyl 4-diphosphate reductase (dmpp) (DMPPS_syn), EC 1.17.1.2
   1-Hydroxy-2-methyl-2-butenyl 4-diphosphate + H+ + NADPH → Dimethylallyl diphosphate + H2O + NADP+  (cytosol)
   Genes: Synpcc7942_0073

Membrane bioenergetics
1. FMN reductase NADPH dependent (FMNRy)
   FMN + H+ + NADPH → Reduced FMN + NADP+  (cytosol)
   Genes: Synpcc7942_0543

Phenylalanine, tyrosine and tryptophan biosynthesis
1. Anthranilate synthase (ANS2), EC 4.1.3.27
   Chorismate + ammonium ion → Anthranilate + H2O + H+ + Pyruvate  (cytosol)
   Genes: Synpcc7942_0400 and Synpcc7942_1003

Transport, Outer Membrane
1. Bicarbonate transport via diffusion (ext to pps) (HCO3tex)
   HCO3- [extracellular] ⇌ HCO3- [periplasm]
2. Potassium transport (thylakoid) (Ktu)
   Potassium [cytosol] ⇌ Potassium [thylakoid]
   Genes: Synpcc7942_1233

Methionine Salvage
1. 2,3-Diketo-5-methylthiopentyl-1-phosphate phosphohydrolase (ENOPH), EC 3.1.3.77
   2,3-diketo-5-methylthio-1-phosphopentane + H2O → 1,2-Dihydroxy-5-(methylthio)pent-1-en-3-one + Orthophosphate  (cytosol)
   Genes: Synpcc7942_1994
2. 1,2-dihydroxy-5-(methylthio)pent-1-en-3-one:oxygen oxidoreductase (ARD), EC 1.13.11.54
   1,2-Dihydroxy-5-(methylthio)pent-1-en-3-one + Oxygen → 4-Methylthio-2-oxobutanoic acid + Formate + 2 H+  (cytosol)
   Genes: Synpcc7942_0608

Phenylalanine metabolism
1. Pheophorbide a oxygenase (PHEOX), EC 1.4.3.2
   2 Reduced ferredoxin + 4 H+ + Oxygen + pheophorbide a → 2 Oxidized ferredoxin + red chlorophyll catabolite  (cytosol)
   Genes: Synpcc7942_2164

Tetrahydrobiopterin
1. 6-pyruvoyltetrahydropterin synthase (PTHPS), EC 4.2.3.12
   2-Amino-4-hydroxy-6-(erythro-1,2,3-trihydroxypropyl)dihydropteridinetriphosphate → 6-pyruvoyl-5,6,7,8-tetrahydropterin + Triphosphate  (cytosol)
   Genes: Synpcc7942_1184
2. pyruvoyl-tetrahydropterin reductase (SPR), EC 1.1.1.153
   6-pyruvoyl-5,6,7,8-tetrahydropterin + 2 H+ + 2 NADPH → 2 NADP+ + (6R)-5,6,7,8-tetrahydrobiopterin  (cytosol)
   Genes: Synpcc7942_1819

Cofactor biosynthesis: Biotin biosynthesis
1. Biotin synthase (BTS6)
   S-Adenosyl-L-methionine + L-Cysteine + Dethiobiotin → L-Alanine + Biotin + 5'-Deoxyadenosine + H+ + L-Methionine  (cytosol)
   Genes: Synpcc7942_0419 and Synpcc7942_0450 and Synpcc7942_1734 and Synpcc7942_1735 and Synpcc7942_1736 and Synpcc7942_1737 and Synpcc7942_1738
2. Holocarboxylase synthestase (biotin protein ligase) (BTNPL2)
   apo-carboxylase + Biotinyl 5 AMP → AMP + Holo-[carboxylase] + H+  (cytosol)
   Genes: Synpcc7942_0345

Biotin metabolism
1. Biotin acetyl CoA carboxylase ligase (BACCL), EC 6.2.1.11, 6.3.4.10, 6.3.4.11, 6.3.4.15, 6.3.4.9
   ATP + Biotin + H+ → Biotinyl 5 AMP + Diphosphate  (cytosol)
   Genes: Synpcc7942_0345

Cofactor biosynthesis: Lipoate biosynthesis
1. Lipoate synthase (LIPOS2)
   2 S-Adenosyl-L-methionine + 2 L-Cysteine + 2 Reduced ferredoxin + Octanoate (protein bound) + 2 H+ → 2 L-Alanine + 2 5'-Deoxyadenosine + 2 Oxidized ferredoxin + Lipoate (protein bound) + 2 L-Methionine  (cytosol)
   Genes: Synpcc7942_2353 and Synpcc7942_1929 and Synpcc7942_0450

Nucleotide sugar metabolism
1. UDP-D-glucuronate decarboxylase (UDPGLDC), EC 4.1.1.35
   H+ + UDP-D-glucuronate → CO2 + UDP-D-xylose  (cytosol)
   Genes: Synpcc7942_1149

Sulfolipid Biosynthesis
1. Sulfoquinovosyldiacylglycerol synthase(16:0/16:0) (SQDGS_PALM_PALM)
   1,2-Diacyl-sn-glycerol(16:0/16:0) + UDP-6-sulfoquinovose → H+ + Sulfoquinovosyl diacylglycerol(16:0/16:0) + UDP  (cytosol)
   Genes: Synpcc7942_0579
2. Sulfoquinovosyldiacylglycerol synthase(16:1(9Z)/16:0) (SQDGS_HDE_PALM)
   1,2-Diacyl-sn-glycerol(16:1(9Z)/16:0) + UDP-6-sulfoquinovose → H+ + Sulfoquinovosyl diacylglycerol(16:1(9Z)/16:0) + UDP  (cytosol)
   Genes: Synpcc7942_0579

Metabolism of other amino acids: Glutathione metabolism
1. Glutathione-specific gamma-glutamylcyclotransferase (GGCLUT2)
   Glutathione → 5-Oxoproline + Cys-Gly  (cytosol)
   Genes: Synpcc7942_1135

Cofactor and Prosthetic Group Metabolism
1. GTP 3,8-cyclase (GTPC)
   S-Adenosyl-L-methionine + GTP + NADH → (8S)-3,8-Cyclo-7,8-dihydroguanosine 5-triphosphate + 5'-Deoxyadenosine + L-Methionine + NAD+  (cytosol)
   Genes: Synpcc7942_1282

Peptidoglycan biosynthesis
1. N-acetylmuramoyl-L-alanine amidase (AMAA), EC 3.5.1.28
   N-Acetyl-D-muramoyl-L-alanine + H2O → N-Acetyl-D-muramoate + L-Alanine  (cytosol)
   Genes: Synpcc7942_1585 or Synpcc7942_2337 or Synpcc7942_0714 or Synpcc7942_2134 or Synpcc7942_2360

Carbohydrates and related molecules
1. Glucose 1 dehydrogenase NAD (G1Dx), EC 1.1.1.118, 1.1.1.121
   D-Glucose + NAD+ → D-Glucono-1,5-lactone + H+ + NADH  (cytosol)
   Genes: Synpcc7942_1573

octane oxidation
1. fatty acid CoA ligase octanoate (FACOAL80i), EC 6.2.1.3
   ATP + CoA + octanoate n C80 → AMP + Octanoyl CoA n C80CoA + Diphosphate  (cytosol)
   Genes: Synpcc7942_0918

TCA cycle
1. Pyruvate dehydrogenase (dihydrolipoamide dehydrogenase) reversible (PDHcr), EC 1.8.1.4
   Dihydrolipoamide + NAD+ → Lipoamide + H+ + NADH  (cytosol)

Gluconeogenesis
1. Pyruvate dehydrogenase (dihydrolipoamide) reversible (PDHbr), EC 2.3.1.168, 2.3.1.12
   S-Acetyldihydrolipoamide + CoA ⇌ Acetyl-CoA + Dihydrolipoamide  (cytosol)

Central Metabolism
1. Ribulose-bisphosphate carboxylase (RBPC), EC 4.1.1.39
   CO2 + H2O + D-Ribulose 1,5-bisphosphate → 2 3-Phospho-D-glycerate + 2 H+  (cytosol)

Carbon fixation
1. Ribulose-bisphosphate carboxylase (RBCh), EC 4.1.1.39
   Oxygen + D-Ribulose 1,5-bisphosphate → 2-Phosphoglycolate + 3-Phospho-D-glycerate + 2 H+  (cytosol)

Butanoate metabolism
1. HCO3 equilibration reaction (HCO3E), EC 4.2.1.1
   CO2 + H2O ⇌ HCO3- + H+  (cytosol)

Other
1. Ammomnium proton dissociation (NH3c)
   H+ + Ammonia ⇌ ammonium ion  (cytosol)